Results_151006_Anaerobic_0.25_iMM904_NADcorrected_1127_FTHFLm_Rintala_Anaerobic (tlawrence3/Tasmanian-Devil): Valine, leucine, and isoleucine metabolism
Organism: Saccharomyces cerevisiae S288C
17 reactions and 10 genes.
The model file names no subsystems; reactions are grouped by the subsystem or pathway that their identifiers have in BiGG, VMH, KEGG or MetaCyc, so a group may be only a fragment of its pathway.

- 2_Oxobutanoate + H + Pyruvate => S 2 Aceto 2 hydroxybutanoate + CO2 in the mitochondrion. 2 aceto 2 hydroxybutanoate synthase  mitochondrial (EC 2.2.1.6), encoded by ILV6 [YCL009C] and ILV2 [YMR108W].
- S 2 Aceto 2 hydroxybutanoate + H + Nicotinamide adenine dinucleotide phosphate reduced => R 2 3 Dihydroxy 3 methylpentanoate + Nicotinamide adenine dinucleotide phosphate in the mitochondrion. Ketol acid reductoisomerase  2 Aceto 2 hydroxybutanoate   mitochondrial (EC 1.1.1.86), encoded by ILV5 [YLR355C].
- R 2 3 Dihydroxy 3 methylpentanoate => S 3 Methyl 2 oxopentanoate + H2O in the mitochondrion. Dihydroxy acid dehydratase  2 3 dihydroxy 3 methylpentanoate   mitochondrial (EC 4.2.1.9), encoded by ILV3 [YJR016C].
- 2_Oxoglutarate + L_Isoleucine <=> S 3 Methyl 2 oxopentanoate + L_Glutamate in the mitochondrion. Isoleucine transaminase  mitochondrial (EC 2.6.1.42), encoded by BAT1 [YHR208W].
- H + 2 Pyruvate => S 2 Acetolactate + CO2 in the mitochondrion. Acetolactate synthase  mitochondrial (EC 2.2.1.6), encoded by ILV6 [YCL009C] and ILV2 [YMR108W].
- S 2 Acetolactate + H + Nicotinamide adenine dinucleotide phosphate reduced => R 2 3 Dihydroxy 3 methylbutanoate + Nicotinamide adenine dinucleotide phosphate in the mitochondrion. Acetohydroxy acid isomeroreductase  mitochondrial (EC 1.1.1.383, 1.1.1.86), encoded by ILV5 [YLR355C].
- R 2 3 Dihydroxy 3 methylbutanoate => 3 Methyl 2 oxobutanoate + H2O in the mitochondrion. Dihydroxy acid dehydratase  2 3 dihydroxy 3 methylbutanoate   mitochondrial (EC 4.2.1.9), encoded by ILV3 [YJR016C].
- 3 Methyl 2 oxobutanoate + Acetyl_CoA + H2O => 3 Carboxy 3 hydroxy 4 methylpentanoate + Coenzyme_A + H in the mitochondrion. 2 isopropylmalate synthase  mitochondrial (EC 2.3.3.13), encoded by LEU4 [YNL104C].
- 2_Oxoglutarate + L_Isoleucine <=> S 3 Methyl 2 oxopentanoate + L_Glutamate in the cytosol. Isoleucine transaminase (EC 2.6.1.42), encoded by BAT2 [YJR148W].
- 2_Oxoglutarate + L_Leucine <=> 4 Methyl 2 oxopentanoate + L_Glutamate in the cytosol. Leucine transaminase (EC 2.6.1.42, 2.6.1.6, 2.6.1.67), encoded by BAT2 [YJR148W].
- 2_Oxoglutarate + L_Valine <=> 3 Methyl 2 oxobutanoate + L_Glutamate in the cytosol. Valine transaminase (EC 2.6.1.42, 2.6.1.6), encoded by BAT2 [YJR148W].
- 3 Methyl 2 oxobutanoate + Acetyl_CoA + H2O => 3 Carboxy 3 hydroxy 4 methylpentanoate + Coenzyme_A + H in the cytosol. 2-isopropylmalate synthase (EC 2.3.3.13), encoded by LEU9 [YOR108W] or LEU4 [YNL104C].
- 2_Isopropylmaleate + H2O <=> 3 Carboxy 3 hydroxy 4 methylpentanoate in the cytosol. 2-isopropylmalate hydratase (EC 4.2.1.33), encoded by LEU1 [YGL009C].
- 3 Carboxy 2 hydroxy 4 methylpentanoate + Nicotinamide adenine dinucleotide => 3 Carboxy 4 methyl 2 oxopentanoate + H + Nicotinamide adenine dinucleotide reduced in the cytosol. 3-isopropylmalate dehydrogenase (EC 1.1.1.85), encoded by LEU2 [YCL018W].
- 3 Carboxy 4 methyl 2 oxopentanoate + H => 4 Methyl 2 oxopentanoate + CO2 in the cytosol. 2-Oxo-4-methyl-3-carboxypentanoate decarboxylation (EC 1.1.1.85), encoded by BAT2 [YJR148W].
- 3 Carboxy 2 hydroxy 4 methylpentanoate <=> 2_Isopropylmaleate + H2O in the cytosol. 3-isopropylmalate dehydratase (EC 4.2.1.33), encoded by LEU1 [YGL009C].
- 2_Oxoglutarate + L_Valine => 3 Methyl 2 oxobutanoate + L_Glutamate in the mitochondrion. Valine transaminase  mitochondiral (EC 2.6.1.42, 2.6.1.6), encoded by BAT1 [YHR208W].